Transport, Outer Membrane in Duganella sp. CF402
Subsystem of Duganella_sp_CF402 (ranjanpornl/smetana_tests), a genome-scale metabolic model of Duganella sp. CF402. It holds 14 reactions and 2 genes.
The model file names no subsystems; reactions are grouped by the subsystem or pathway that their identifiers have in BiGG, VMH, KEGG or MetaCyc, so a group may be only a fragment of its pathway.

1. Ketogluconate transport via diffusion  extracellular to periplasm (2DHGLCNtex)
   2-Dehydro-D-gluconate [extracellular space] <=> 2-Dehydro-D-gluconate [periplasm]

2. 2-oxobutanoate transport via diffusion (extracellular to periplasm) (2OBUTtex)
   2-Oxobutanoate [extracellular space] <=> 2-Oxobutanoate [periplasm]
   Genes: Ga0066743_0152

3. 3-methylbutanoic acid transport via diffusion (extracellular to periplasm) (3MBtex)
   3-Methylbutanoic acid [extracellular space] <=> 3-Methylbutanoic acid [periplasm]
   Genes: Ga0066743_0152

4. Chorismate transport via diffusion  extracellular to periplasm (CHORtex)
   Chorismate [extracellular space] <=> Chorismate [periplasm]

5. Co transport via diffusion (extracellular to periplasm) (COt_1)
   Carbon monoxide [extracellular space] <=> Carbon monoxide [periplasm]
   Genes: none (spontaneous)

6. D phenylalanine transport via diffusion  extracellular to periplasm (DPHEtex)
   D-phenylalanine [extracellular space] <=> D-phenylalanine [periplasm]

7. FMN transport, outer membrane (FMNtex)
   FMN C17H19N4O9P [periplasm] <=> FMN C17H19N4O9P [extracellular space]

8. Guanine transport via diffusion (extracellular to periplasm) (GUAtex)
   Guanine [extracellular space] <=> Guanine [periplasm]
   Genes: Ga0066743_0152 or Ga0066743_4921

9. Cytosine transport in via diffusion (MCSNtex)
   5-Methylcytosine [extracellular space] <=> 5-Methylcytosine [periplasm]

10. Oxalate:Formate antiporter (extracellular to periplasm) (OXFOtex)
   Oxalate [extracellular space] <=> Oxalate [periplasm]
   Genes: Ga0066743_0152

11. Phenyl pyruvate transport ex    pp (PHPYRtex)
   Phenylpyruvate [extracellular space] <=> Phenylpyruvate [periplasm]

12. Propanol transport via diffusion (extracellular to periplasm) (PPOHtex)
   1-Propanol [extracellular space] <=> 1-Propanol [periplasm]
   Genes: Ga0066743_0152

13. R 3 Hydroxy acid transport diffusion C100  extracellular to periplasm (RHA100tex)
   3 hydroxydecanoic acid [periplasm] <=> 3 hydroxydecanoic acid [extracellular space]

14. R 3 Hydroxy acid transport diffusion C40  extracellular to periplasm (RHA40tex)
   (R)-3-Hydroxybutanoate [periplasm] <=> (R)-3-Hydroxybutanoate [extracellular space]